Aminosugar metabolism in Cutibacterium acnes TypeIA2 P acn33
Subsystem of AGORA2 Cutibacterium acnes TypeIA2 P acn33, a genome-scale metabolic model of Cutibacterium acnes TypeIA2 P acn33, version 2.01. It holds 15 reactions and 23 genes.

1. Hexosaminidase, EC 3.2.1.52
   N,N-diacetylchitobiose + H2O <-> 2 N-acetyl-D-glucosamine  (cytosol)
   Genes: TIA2EST2_RS10635 or WP_002525563.1 or TIA2EST2_RS08085 or TIA2EST2_RS07270
   MetaNetX MNXR5635

2. CDPglucose 4,6-hydro-lyase, EC 4.2.1.45
   CDPglucose -> CDP-4-dehydro-6-deoxy-D-glucose + H2O  (cytosol)
   Genes: WP_041445743.1 or TIA2EST2_RS10640
   MetaNetX MNXR15051

3. UDPglucosamine 4-epimerase
   UDP-glucosamine <-> UDP-galactosamine  (cytosol)
   Genes: TIA2EST2_RS00330

4. UDP-N-Acetylglucosamine Diphosphorylase, EC 2.7.7.23
   N-Acetyl-D-glucosamine 1-phosphate + H+ + UTP -> Diphosphate + UDP-N-acetyl-alpha-D-glucosamine(2-)  (cytosol)
   Genes: 1114966.3.543_5_4.peg or 1114966.3.944_5_4.peg
   MetaNetX MNXR105033

5. UDP-N-acetylglucosamine 2-epimerase, EC 5.1.3.14
   UDP-N-acetyl-alpha-D-glucosamine(2-) <-> UDP-N-acetyl-D-mannosamine  (cytosol)
   Genes: TIA2EST2_RS00765
   MetaNetX MNXR55976

6. beta-1,4-N-acetylmannosaminyltransferase, EC 2.4.1.187
   UDP-N-acetyl-D-mannosamine + Undecaprenyl diphospho N-acetyl-glucosamine <-> N-Acetyl-beta-D-mannosaminyl-1,4-N-acetyl-D- glucosaminyldiphosphoundecaprenol + H+ + UDP  (cytosol)
   MetaNetX MNXR71097

7. UDP-N-acetyl-D-glucosamine 2-epimerase (Hydrolysis), EC 3.2.1.183, 5.1.3.14, 5.1.3.7
   H2O + UDP-N-acetyl-alpha-D-glucosamine(2-) <-> N-acetyl-D-mannosamine + H+ + UDP  (cytosol)
   Genes: TIA2EST2_RS00765
   KEGG R00414; MetaNetX MNXR105025

8. N-Acetyl-D-Mannosamine Kinase, EC 2.7.1.60
   N-acetyl-D-mannosamine + ATP -> N-acetyl-D-mannosamine 6-phosphate(2-) + ADP + H+  (cytosol)
   Genes: TIA2EST2_RS00415
   Rhea 25256; KEGG R02705; MetaNetX MNXR95805

9. N-acetylmannosamine 6-phosphate epimerase, EC 5.1.3.9
   N-acetyl-D-mannosamine 6-phosphate(2-) <-> N-acetyl-D-glucosamine 6-phosphate(2-)  (cytosol)
   Genes: WP_002517172.1 or WP_002518076.1 or TIA2EST2_RS01470 or TIA2EST2_RS09860
   MetaNetX MNXR81674

10. N-Acetylglucosamine-6-Phosphate Deacetylase, EC 3.5.1.25
   N-acetyl-D-glucosamine 6-phosphate(2-) + H2O -> Acetate + D-Glucosamine 6-phosphate  (cytosol)
   Genes: TIA2EST2_RS02360 or WP_002516723.1
   Rhea 22939; KEGG R02059; MetaNetX MNXR95528

11. Glucosamine-6-Phosphate Deaminase, EC 3.5.99.6
   D-Glucosamine 6-phosphate + H2O -> D-Fructose 6-phosphate + Ammonium  (cytosol)
   Genes: TIA2EST2_RS02320 or WP_002524734.1
   Rhea 12175; KEGG R00765; MetaNetX MNXR99905

12. Glutamine-Fructose-6-Phosphate Transaminase, EC 2.6.1.16
   D-Fructose 6-phosphate + L-glutamine -> D-Glucosamine 6-phosphate + L-glutamate  (cytosol)
   Genes: 1114966.3.1833.peg
   MetaNetX MNXR100107

13. N-Acetyl-D-mannosamine 6-phosphate hydrolase
   N-acetyl-D-mannosamine + phosphate <-> N-acetyl-D-mannosamine 6-phosphate(2-) + H2O  (cytosol)
   Genes: WP_032500099.1

14. UDP-N-Acetylglucosamine 4-Epimerase, EC 5.1.3.7
   UDP-N-acetyl-alpha-D-glucosamine(2-) <-> UDP-N-acetyl-D-galactosamine(2-)  (cytosol)
   Genes: TIA2EST2_RS00330
   MetaNetX MNXR55978

15. UDP-N-acetylglucosamine 1-carboxyvinyltransferase (EC 2.5.1.7)
   Phosphoenolpyruvate + UDP-N-acetyl-alpha-D-glucosamine(2-) <-> phosphate + UDP-N-acetyl-3-O-(1-carboxyvinyl)-D-glucosamine  (cytosol)
   Genes: TIA2EST2_RS06050 or WP_002517919.1
   MetaNetX MNXR55980

Genes: TIA2EST2_RS02360, WP_002516723.1, TIA2EST2_RS10635, WP_002525563.1, TIA2EST2_RS08085, TIA2EST2_RS07270, WP_002517172.1, WP_002518076.1, TIA2EST2_RS01470, TIA2EST2_RS09860, TIA2EST2_RS00415, WP_032500099.1, WP_041445743.1, TIA2EST2_RS10640, TIA2EST2_RS00330, TIA2EST2_RS02320, WP_002524734.1, 1114966.3.1833.peg, TIA2EST2_RS00765, TIA2EST2_RS06050, WP_002517919.1, 1114966.3.543_5_4.peg, 1114966.3.944_5_4.peg